Cardiolipin Biosynthesis CL(i-13:0/i-20:0/i-20:0/23:0) (SMP0528534)

Organism: Mus musculus
Category: Metabolite Pathway / Metabolic

Description:
Cardiolipin (CL) is an important component of the inner mitochondrial membrane where it constitutes about 20% of the total lipid composition. It is essential for the optimal function of numerous enzymes that are involved in mitochondrial energy metabolism (Wikipedia). Cardiolipin biosynthesis occurs mainly in the mitochondria, but there also exists an alternative synthesis route for CDP-diacylglycerol that takes place in the endoplasmic reticulum. This second route may supplement this pathway. All membrane-localized enzymes are coloured dark green in the image. First, dihydroxyacetone phosphate (or glycerone phosphate) from glycolysis is used by the cytosolic enzyme glycerol-3-phosphate dehydrogenase [NAD(+)] to synthesize sn-glycerol 3-phosphate. Second, the mitochondrial outer membrane enzyme glycerol-3-phosphate acyltransferase esterifies an acyl-group to the sn-1 position of sn-glycerol 3-phosphate to form 1-acyl-sn-glycerol 3-phosphate (lysophosphatidic acid or LPA). Third, the enzyme 1-acyl-sn-glycerol-3-phosphate acyltransferase converts LPA into phosphatidic acid (PA or 1,2-diacyl-sn-glycerol 3-phosphate) by esterifying an acyl-group to the sn-2 position of the glycerol backbone. PA is then transferred to the inner mitochondrial membrane to continue cardiolipin synthesis. Fourth, magnesium-dependent phosphatidate cytidylyltransferase catalyzes the conversion of PA into CDP-diacylglycerol. Fifth, CDP-diacylglycerol--glycerol-3-phosphate 3-phosphatidyltransferase synthesizes phosphatidylglycerophosphate (PGP). Sixth, phosphatidylglycerophosphatase and protein-tyrosine phosphatase dephosphorylates PGP to form phosphatidylglycerol (PG). Last, cardiolipin synthase catalyzes the synthesis of cardiolipin by transferring a phosphatidyl group from a second CDP-diacylglycerol to PG. It requires a divalent metal cation cofactor.

Reactions among these elements:
1. Dihydroxyacetone phosphate + NADH => Glycerol 3-phosphate + NAD; catalysed by Glycerol-3-phosphate dehydrogenase [NAD(+)], cytoplasmic (Gpd1)
2. Isotridecanoyl-CoA + Glycerol 3-phosphate => Coenzyme A + LysoPA(i-13:0/0:0); catalysed by Glycerol-3-phosphate acyltransferase
3. LysoPA(i-13:0/0:0) + Isoeicosanoyl-CoA => PA(i-13:0/i-20:0) + Coenzyme A; catalysed by 1-Acyl-sn-glycerol-3-phosphate acyltransferase epsilon
4. Cytidine triphosphate + PA(i-13:0/i-20:0) => Pyrophosphate + CDP-DG(i-13:0/i-20:0); catalysed by Phosphatidate cytidylyltransferase 2
5. CDP-DG(i-13:0/i-20:0) + Glycerol 3-phosphate => PGP(i-13:0/i-20:0) + Cytidine monophosphate; catalysed by CDP-diacylglycerol--glycerol-3-phosphate 3-phosphatidyltransferase, mitochondrial

Proteins:
Glycerol-3-phosphate dehydrogenase [NAD(+)], cytoplasmic (Gpd1, P13707); Glycerol-3-phosphate dehydrogenase [NAD(+)], cytoplasmic (Gpd1, Q5DTS5); 1-Acyl-sn-glycerol-3-phosphate acyltransferase epsilon (Agpat5, Q9D1E8); 1-acyl-sn-glycerol-3-phosphate acyltransferase epsilon (Agpat5, Q8CGN6); Phosphatidate cytidylyltransferase 2 (Cds2, Q99L43); Phosphatidate cytidylyltransferase 2 (Cds2, Q6NSU1); CDP-diacylglycerol--glycerol-3-phosphate 3-phosphatidyltransferase, mitochondrial (Pgs1, Q8BHF7); CDP-diacylglycerol--glycerol-3-phosphate 3-phosphatidyltransferase, mitochondrial (Pgs1, Q8R4R7); Phosphatidylglycerophosphatase and protein-tyrosine phosphatase 1 (Ptpmt1, Q66GT5); Phosphatidylglycerophosphatase and protein-tyrosine phosphatase 1 (Ptpmt1, Q9D622); Glycerol-3-phosphate acyltransferase; Cardiolipin synthase

Genes in the diagram:
Gpam, Crls1

Metabolites:
CDP-DG(i-13:0/i-20:0); Coenzyme A; Cytidine monophosphate; Cytidine triphosphate; Dihydroxyacetone phosphate; Glycerol 3-phosphate; Hydrogen Ion; Isoeicosanoyl-CoA; Isotridecanoyl-CoA; LysoPA(i-13:0/0:0); NAD; NADH; PA(i-13:0/i-20:0); PG(16:0/16:0); PGP(i-13:0/i-20:0); Phosphate; Pyrophosphate; Water

References:
PMID 3027100, PMID 3755721, PMID 3015943, PMID 1721057, PMID 16682971, PMID 16141072